Inositol phosphate metabolism in Saccharomyces cerevisiae S288C
Subsystem of Model Exported from COBRA Toolbox (hongzhonglu/yeast_GEM_multi_omics_analysis), a genome-scale metabolic model of Saccharomyces cerevisiae S288C. It holds 79 reactions and 14 genes.

1. 4PP-IP5 depyrophosphorylation to IP6 (r_0073)
   4-diphospho-1D-myo-inositol pentakisphosphate + H2O => H+ + myo-inositol hexakisphosphate + phosphate  (cytoplasm)
   Genes: VIP1 or DDP1
   Note: model.S(601,56) curated (PR #222) | rxnDirection curated (PR #227)

2. 5-diphosphoinositol-1,2,3,4,6-pentakisphosphate diphosphohydrolase (r_0082)
   5-diphospho-1D-myo-inositol pentakisphosphate + H2O => H+ + myo-inositol hexakisphosphate + phosphate  (cytoplasm)
   Genes: DDP1
   Note: model.S(601,65) curated (PR #222)

3. 6PP-IP5 depyrophosphorylation to IP6 (r_0092)
   6-diphospho-1D-myo-inositol pentakisphosphate + H2O => H+ + myo-inositol hexakisphosphate + phosphate  (cytoplasm)
   Genes: VIP1 or DDP1
   Note: model.S(601,75) curated (PR #222) | rxnDirection curated (PR #227)

4. diphosphoinositol-1,3,4,6-tetrakisphosphate diphosphohydrolase (r_0357)
   5,6-bis(diphospho)-1D-myo-inositol tetrakisphosphate + 3 H2O => 3 H+ + myo-inositol 1,3,4,5,6-pentakisphosphate + 3 phosphate  (cytoplasm)
   Genes: DDP1
   Note: model.S(601,314) curated (PR #222)

5. inositol-1,3,4,5,6-pentakisphosphate 2-kinase (r_0571)
   ATP + myo-inositol 1,3,4,5,6-pentakisphosphate => ADP + H+ + myo-inositol hexakisphosphate  (cytoplasm)
   Genes: IPK1
   Note: model.S(607,456) curated (PR #222)

6. myo-inositol-1-phosphate synthase (r_0758)
   D-glucose 6-phosphate => 1D-myo-inositol 1-phosphate  (cytoplasm)
   Genes: INO1

7. myo-inositol 1-phosphatase (r_0757)
   1D-myo-inositol 1-phosphate + H2O => myo-inositol + phosphate  (cytoplasm)
   Genes: INM2 or INM1

8. PI synthase (1-16:0, 2-16:1), ER membrane (r_2454)
   CDP-diacylglycerol (1-16:0, 2-16:1) + myo-inositol => 2 H+ + CMP + 1-phosphatidyl-1D-myo-inositol (1-16:0, 2-16:1)  (cytoplasm)
   Genes: PIS1
   Note: model.S(1281,1146) curated (PR #222)

9. PI synthase (1-16:1, 2-16:1), ER membrane (r_2455)
   CDP-diacylglycerol (1-16:1, 2-16:1) + myo-inositol => 2 H+ + CMP + 1-phosphatidyl-1D-myo-inositol (1-16:1, 2-16:1)  (cytoplasm)
   Genes: PIS1
   Note: model.S(1281,1147) curated (PR #222)

10. PI synthase (1-18:0, 2-16:1), ER membrane (r_2456)
   CDP-diacylglycerol (1-18:0, 2-16:1) + myo-inositol => 2 H+ + CMP + 1-phosphatidyl-1D-myo-inositol (1-18:0, 2-16:1)  (cytoplasm)
   Genes: PIS1
   Note: model.S(1281,1148) curated (PR #222)

11. PI synthase (1-18:1, 2-16:1), ER membrane (r_2457)
   CDP-diacylglycerol (1-18:1, 2-16:1) + myo-inositol => 2 H+ + CMP + 1-phosphatidyl-1D-myo-inositol (1-18:1, 2-16:1)  (cytoplasm)
   Genes: PIS1
   Note: model.S(1281,1149) curated (PR #222)

12. PI synthase (1-16:0, 2-18:1), ER membrane (r_2458)
   CDP-diacylglycerol (1-16:0, 2-18:1) + myo-inositol => 2 H+ + CMP + 1-phosphatidyl-1D-myo-inositol (1-16:0, 2-18:1)  (cytoplasm)
   Genes: PIS1
   Note: model.S(1281,1150) curated (PR #222)

13. PI synthase (1-16:1, 2-18:1), ER membrane (r_2459)
   CDP-diacylglycerol (1-16:1, 2-18:1) + myo-inositol => 2 H+ + CMP + 1-phosphatidyl-1D-myo-inositol (1-16:1, 2-18:1)  (cytoplasm)
   Genes: PIS1
   Note: model.S(1281,1151) curated (PR #222)

14. PI synthase (1-18:0, 2-18:1), ER membrane (r_2460)
   CDP-diacylglycerol (1-18:0, 2-18:1) + myo-inositol => 2 H+ + CMP + 1-phosphatidyl-1D-myo-inositol (1-18:0, 2-18:1)  (cytoplasm)
   Genes: PIS1
   Note: model.S(1281,1152) curated (PR #222)

15. PI synthase (1-18:1, 2-18:1), ER membrane (r_2461)
   CDP-diacylglycerol (1-18:1, 2-18:1) + myo-inositol => 2 H+ + CMP + 1-phosphatidyl-1D-myo-inositol (1-18:1, 2-18:1)  (cytoplasm)
   Genes: PIS1
   Note: model.S(1281,1153) curated (PR #222)

16. phosphatidylinositol 4-kinase (1-16:0, 2-16:1), Golgi membrane (r_2836)
   H+ + 1-phosphatidyl-1D-myo-inositol (1-16:0, 2-16:1) + ATP => ADP + 1-phosphatidyl-1D-myo-inositol 4-phosphate (1-16:0, 2-16:1)  (cytoplasm)
   Genes: FRQ1 and PIK1
   Note: model.S(1640,1520) curated (PR #222)

17. phosphatidylinositol 4-kinase (1-16:1, 2-16:1), Golgi membrane (r_2837)
   H+ + ATP + 1-phosphatidyl-1D-myo-inositol (1-16:1, 2-16:1) => ADP + 1-phosphatidyl-1D-myo-inositol 4-phosphate (1-16:1, 2-16:1)  (cytoplasm)
   Genes: FRQ1 and PIK1
   Note: model.S(1640,1521) curated (PR #222)

18. phosphatidylinositol 4-kinase (1-18:0, 2-16:1), Golgi membrane (r_2838)
   H+ + ATP + 1-phosphatidyl-1D-myo-inositol (1-18:0, 2-16:1) => ADP + 1-phosphatidyl-1D-myo-inositol 4-phosphate (1-18:0, 2-16:1)  (cytoplasm)
   Genes: FRQ1 and PIK1
   Note: model.S(1640,1522) curated (PR #222)

19. phosphatidylinositol 4-kinase (1-18:1, 2-16:1), Golgi membrane (r_2839)
   H+ + ATP + 1-phosphatidyl-1D-myo-inositol (1-18:1, 2-16:1) => ADP + 1-phosphatidyl-1D-myo-inositol 4-phosphate (1-18:1, 2-16:1)  (cytoplasm)
   Genes: FRQ1 and PIK1
   Note: model.S(1640,1523) curated (PR #222)

20. phosphatidylinositol 4-kinase (1-16:0, 2-18:1), Golgi membrane (r_2840)
   H+ + ATP + 1-phosphatidyl-1D-myo-inositol (1-16:0, 2-18:1) => ADP + 1-phosphatidyl-1D-myo-inositol 4-phosphate (1-16:0, 2-18:1)  (cytoplasm)
   Genes: FRQ1 and PIK1
   Note: model.S(1640,1524) curated (PR #222)

21. phosphatidylinositol 4-kinase (1-16:1, 2-18:1), Golgi membrane (r_2841)
   H+ + ATP + 1-phosphatidyl-1D-myo-inositol (1-16:1, 2-18:1) => ADP + 1-phosphatidyl-1D-myo-inositol 4-phosphate (1-16:1, 2-18:1)  (cytoplasm)
   Genes: FRQ1 and PIK1
   Note: model.S(1640,1525) curated (PR #222)

22. phosphatidylinositol 4-kinase (1-18:0, 2-18:1), Golgi membrane (r_2842)
   H+ + ATP + 1-phosphatidyl-1D-myo-inositol (1-18:0, 2-18:1) => ADP + 1-phosphatidyl-1D-myo-inositol 4-phosphate (1-18:0, 2-18:1)  (cytoplasm)
   Genes: FRQ1 and PIK1
   Note: model.S(1640,1526) curated (PR #222)

23. phosphatidylinositol 4-kinase (1-18:1, 2-18:1), Golgi membrane (r_2843)
   H+ + ATP + 1-phosphatidyl-1D-myo-inositol (1-18:1, 2-18:1) => ADP + 1-phosphatidyl-1D-myo-inositol 4-phosphate (1-18:1, 2-18:1)  (cytoplasm)
   Genes: FRQ1 and PIK1
   Note: model.S(1640,1527) curated (PR #222)

24. phosphatidylinositol 4-kinase (1-16:0, 2-16:1), nucleus (r_2844)
   ATP + H+ + 1-phosphatidyl-1D-myo-inositol (1-16:0, 2-16:1) => ADP + 1-phosphatidyl-1D-myo-inositol 4-phosphate (1-16:0, 2-16:1)  (cytoplasm)
   Genes: PIK1
   Note: model.S(607,1528) curated (PR #222)

25. PI 4-P 5-kinase (1-16:0, 2-16:1), nucleus (r_2860)
   ATP + H+ + 1-phosphatidyl-1D-myo-inositol 4-phosphate (1-16:0, 2-16:1) => ADP + 1-phosphatidyl-1D-myo-inositol 4,5-bisphosphate (1-16:0, 2-16:1)  (cytoplasm)
   Genes: MSS4
   Note: model.S(607,1544) curated (PR #222)

26. PI 4,5-P2 phospholipase C (1-16:0, 2-16:1), nucleus (r_3090)
   H2O + 1-phosphatidyl-1D-myo-inositol 4,5-bisphosphate (1-16:0, 2-16:1) => 1D-myo-inositol 1,4,5-trisphosphate + 6 H+ + diglyceride (1-16:0, 2-16:1)  (cytoplasm)
   Genes: PLC1
   Note: model.S(607,1764) curated (PR #222)

27. phosphatidylinositol 4-kinase (1-16:1, 2-16:1), nucleus (r_2845)
   ATP + H+ + 1-phosphatidyl-1D-myo-inositol (1-16:1, 2-16:1) => ADP + 1-phosphatidyl-1D-myo-inositol 4-phosphate (1-16:1, 2-16:1)  (cytoplasm)
   Genes: PIK1
   Note: model.S(607,1529) curated (PR #222)

28. PI 4-P 5-kinase (1-16:1, 2-16:1), nucleus (r_2861)
   ATP + H+ + 1-phosphatidyl-1D-myo-inositol 4-phosphate (1-16:1, 2-16:1) => ADP + 1-phosphatidyl-1D-myo-inositol 4,5-bisphosphate (1-16:1, 2-16:1)  (cytoplasm)
   Genes: MSS4
   Note: model.S(607,1545) curated (PR #222)

29. PI 4,5-P2 phospholipase C (1-16:1, 2-16:1), nucleus (r_3091)
   H2O + 1-phosphatidyl-1D-myo-inositol 4,5-bisphosphate (1-16:1, 2-16:1) => 1D-myo-inositol 1,4,5-trisphosphate + 6 H+ + diglyceride (1-16:1, 2-16:1)  (cytoplasm)
   Genes: PLC1
   Note: model.S(607,1765) curated (PR #222)

30. phosphatidylinositol 4-kinase (1-18:0, 2-16:1), nucleus (r_2846)
   ATP + H+ + 1-phosphatidyl-1D-myo-inositol (1-18:0, 2-16:1) => ADP + 1-phosphatidyl-1D-myo-inositol 4-phosphate (1-18:0, 2-16:1)  (cytoplasm)
   Genes: PIK1
   Note: model.S(607,1530) curated (PR #222)

31. PI 4-P 5-kinase (1-18:0, 2-16:1), nucleus (r_2862)
   ATP + H+ + 1-phosphatidyl-1D-myo-inositol 4-phosphate (1-18:0, 2-16:1) => ADP + 1-phosphatidyl-1D-myo-inositol 4,5-bisphosphate (1-18:0, 2-16:1)  (cytoplasm)
   Genes: MSS4
   Note: model.S(607,1546) curated (PR #222)

32. PI 4,5-P2 phospholipase C (1-18:0, 2-16:1), nucleus (r_3092)
   H2O + 1-phosphatidyl-1D-myo-inositol 4,5-bisphosphate (1-18:0, 2-16:1) => 1D-myo-inositol 1,4,5-trisphosphate + 6 H+ + diglyceride (1-18:0, 2-16:1)  (cytoplasm)
   Genes: PLC1
   Note: model.S(607,1766) curated (PR #222)

33. phosphatidylinositol 4-kinase (1-18:1, 2-16:1), nucleus (r_2847)
   ATP + H+ + 1-phosphatidyl-1D-myo-inositol (1-18:1, 2-16:1) => ADP + 1-phosphatidyl-1D-myo-inositol 4-phosphate (1-18:1, 2-16:1)  (cytoplasm)
   Genes: PIK1
   Note: model.S(607,1531) curated (PR #222)

34. PI 4-P 5-kinase (1-18:1, 2-16:1), nucleus (r_2863)
   ATP + H+ + 1-phosphatidyl-1D-myo-inositol 4-phosphate (1-18:1, 2-16:1) => ADP + 1-phosphatidyl-1D-myo-inositol 4,5-bisphosphate (1-18:1, 2-16:1)  (cytoplasm)
   Genes: MSS4
   Note: model.S(607,1547) curated (PR #222)

35. PI 4,5-P2 phospholipase C (1-18:1, 2-16:1), nucleus (r_3093)
   H2O + 1-phosphatidyl-1D-myo-inositol 4,5-bisphosphate (1-18:1, 2-16:1) => 1D-myo-inositol 1,4,5-trisphosphate + 6 H+ + diglyceride (1-18:1, 2-16:1)  (cytoplasm)
   Genes: PLC1
   Note: model.S(607,1767) curated (PR #222)

36. phosphatidylinositol 4-kinase (1-16:0, 2-18:1), nucleus (r_2848)
   ATP + H+ + 1-phosphatidyl-1D-myo-inositol (1-16:0, 2-18:1) => ADP + 1-phosphatidyl-1D-myo-inositol 4-phosphate (1-16:0, 2-18:1)  (cytoplasm)
   Genes: PIK1
   Note: model.S(607,1532) curated (PR #222)

37. PI 4-P 5-kinase (1-16:0, 2-18:1), nucleus (r_2864)
   ATP + H+ + 1-phosphatidyl-1D-myo-inositol 4-phosphate (1-16:0, 2-18:1) => ADP + 1-phosphatidyl-1D-myo-inositol 4,5-bisphosphate (1-16:0, 2-18:1)  (cytoplasm)
   Genes: MSS4
   Note: model.S(607,1548) curated (PR #222)

38. PI 4,5-P2 phospholipase C (1-16:0, 2-18:1), nucleus (r_3094)
   H2O + 1-phosphatidyl-1D-myo-inositol 4,5-bisphosphate (1-16:0, 2-18:1) => 1D-myo-inositol 1,4,5-trisphosphate + 6 H+ + diglyceride (1-16:0, 2-18:1)  (cytoplasm)
   Genes: PLC1
   Note: model.S(607,1768) curated (PR #222)

39. phosphatidylinositol 4-kinase (1-16:1, 2-18:1), nucleus (r_2849)
   ATP + H+ + 1-phosphatidyl-1D-myo-inositol (1-16:1, 2-18:1) => ADP + 1-phosphatidyl-1D-myo-inositol 4-phosphate (1-16:1, 2-18:1)  (cytoplasm)
   Genes: PIK1
   Note: model.S(607,1533) curated (PR #222)

40. PI 4-P 5-kinase (1-16:1, 2-18:1), nucleus (r_2865)
   ATP + H+ + 1-phosphatidyl-1D-myo-inositol 4-phosphate (1-16:1, 2-18:1) => ADP + 1-phosphatidyl-1D-myo-inositol 4,5-bisphosphate (1-16:1, 2-18:1)  (cytoplasm)
   Genes: MSS4
   Note: model.S(607,1549) curated (PR #222)

41. PI 4,5-P2 phospholipase C (1-16:1, 2-18:1), nucleus (r_3095)
   H2O + 1-phosphatidyl-1D-myo-inositol 4,5-bisphosphate (1-16:1, 2-18:1) => 1D-myo-inositol 1,4,5-trisphosphate + 6 H+ + diglyceride (1-16:1, 2-18:1)  (cytoplasm)
   Genes: PLC1
   Note: model.S(607,1769) curated (PR #222)

42. phosphatidylinositol 4-kinase (1-18:0, 2-18:1), nucleus (r_2850)
   ATP + H+ + 1-phosphatidyl-1D-myo-inositol (1-18:0, 2-18:1) => ADP + 1-phosphatidyl-1D-myo-inositol 4-phosphate (1-18:0, 2-18:1)  (cytoplasm)
   Genes: PIK1
   Note: model.S(607,1534) curated (PR #222)

43. PI 4-P 5-kinase (1-18:0, 2-18:1), nucleus (r_2866)
   ATP + H+ + 1-phosphatidyl-1D-myo-inositol 4-phosphate (1-18:0, 2-18:1) => ADP + 1-phosphatidyl-1D-myo-inositol 4,5-bisphosphate (1-18:0, 2-18:1)  (cytoplasm)
   Genes: MSS4
   Note: model.S(607,1550) curated (PR #222)

44. PI 4,5-P2 phospholipase C (1-18:0, 2-18:1), nucleus (r_3096)
   H2O + 1-phosphatidyl-1D-myo-inositol 4,5-bisphosphate (1-18:0, 2-18:1) => 1D-myo-inositol 1,4,5-trisphosphate + 6 H+ + diglyceride (1-18:0, 2-18:1)  (cytoplasm)
   Genes: PLC1
   Note: model.S(607,1770) curated (PR #222)

45. phosphatidylinositol 4-kinase (1-18:1, 2-18:1), nucleus (r_2851)
   ATP + H+ + 1-phosphatidyl-1D-myo-inositol (1-18:1, 2-18:1) => ADP + 1-phosphatidyl-1D-myo-inositol 4-phosphate (1-18:1, 2-18:1)  (cytoplasm)
   Genes: PIK1
   Note: model.S(607,1535) curated (PR #222)

46. PI 4-P 5-kinase (1-18:1, 2-18:1), nucleus (r_2867)
   ATP + H+ + 1-phosphatidyl-1D-myo-inositol 4-phosphate (1-18:1, 2-18:1) => ADP + 1-phosphatidyl-1D-myo-inositol 4,5-bisphosphate (1-18:1, 2-18:1)  (cytoplasm)
   Genes: MSS4
   Note: model.S(607,1551) curated (PR #222)

47. PI 4,5-P2 phospholipase C (1-18:1, 2-18:1), nucleus (r_3097)
   H2O + 1-phosphatidyl-1D-myo-inositol 4,5-bisphosphate (1-18:1, 2-18:1) => 1D-myo-inositol 1,4,5-trisphosphate + 6 H+ + diglyceride (1-18:1, 2-18:1)  (cytoplasm)
   Genes: PLC1
   Note: model.S(607,1771) curated (PR #222)

48. PI 4,5-P2 phospholipase C (1-16:0, 2-16:1), cytoplasm (r_3082)
   H2O + 1-phosphatidyl-1D-myo-inositol 4,5-bisphosphate (1-16:0, 2-16:1) => 6 H+ + diglyceride (1-16:0, 2-16:1) + 1D-myo-inositol 1,4,5-trisphosphate  (cytoplasm)
   Genes: PLC1
   Note: model.S(601,1756) curated (PR #222)

49. PI 4,5-P2 phospholipase C (1-16:1, 2-16:1), cytoplasm (r_3083)
   H2O + 1-phosphatidyl-1D-myo-inositol 4,5-bisphosphate (1-16:1, 2-16:1) => 6 H+ + 1D-myo-inositol 1,4,5-trisphosphate + diglyceride (1-16:1, 2-16:1)  (cytoplasm)
   Genes: PLC1
   Note: model.S(601,1757) curated (PR #222)

50. PI 4,5-P2 phospholipase C (1-18:0, 2-16:1), cytoplasm (r_3084)
   H2O + 1-phosphatidyl-1D-myo-inositol 4,5-bisphosphate (1-18:0, 2-16:1) => 6 H+ + 1D-myo-inositol 1,4,5-trisphosphate + diglyceride (1-18:0, 2-16:1)  (cytoplasm)
   Genes: PLC1
   Note: model.S(601,1758) curated (PR #222)

51. PI 4,5-P2 phospholipase C (1-18:1, 2-16:1), cytoplasm (r_3085)
   H2O + 1-phosphatidyl-1D-myo-inositol 4,5-bisphosphate (1-18:1, 2-16:1) => 6 H+ + 1D-myo-inositol 1,4,5-trisphosphate + diglyceride (1-18:1, 2-16:1)  (cytoplasm)
   Genes: PLC1
   Note: model.S(601,1759) curated (PR #222)

52. PI 4,5-P2 phospholipase C (1-16:0, 2-18:1), cytoplasm (r_3086)
   H2O + 1-phosphatidyl-1D-myo-inositol 4,5-bisphosphate (1-16:0, 2-18:1) => 6 H+ + 1D-myo-inositol 1,4,5-trisphosphate + diglyceride (1-16:0, 2-18:1)  (cytoplasm)
   Genes: PLC1
   Note: model.S(601,1760) curated (PR #222)

53. PI 4,5-P2 phospholipase C (1-16:1, 2-18:1), cytoplasm (r_3087)
   H2O + 1-phosphatidyl-1D-myo-inositol 4,5-bisphosphate (1-16:1, 2-18:1) => 6 H+ + 1D-myo-inositol 1,4,5-trisphosphate + diglyceride (1-16:1, 2-18:1)  (cytoplasm)
   Genes: PLC1
   Note: model.S(601,1761) curated (PR #222)

54. PI 4,5-P2 phospholipase C (1-18:0, 2-18:1), cytoplasm (r_3088)
   H2O + 1-phosphatidyl-1D-myo-inositol 4,5-bisphosphate (1-18:0, 2-18:1) => 6 H+ + 1D-myo-inositol 1,4,5-trisphosphate + diglyceride (1-18:0, 2-18:1)  (cytoplasm)
   Genes: PLC1
   Note: model.S(601,1762) curated (PR #222)

55. PI 4,5-P2 phospholipase C (1-18:1, 2-18:1), cytoplasm (r_3089)
   H2O + 1-phosphatidyl-1D-myo-inositol 4,5-bisphosphate (1-18:1, 2-18:1) => 6 H+ + 1D-myo-inositol 1,4,5-trisphosphate + diglyceride (1-18:1, 2-18:1)  (cytoplasm)
   Genes: PLC1
   Note: model.S(601,1763) curated (PR #222)

56. PI 4,5-P2 phosphatase (1-16:0, 2-16:1), cytoplasm (r_3200)
   H2O + 1-phosphatidyl-1D-myo-inositol 4,5-bisphosphate (1-16:0, 2-16:1) => 2 H+ + phosphate + 1-phosphatidyl-1D-myo-inositol 4-phosphate (1-16:0, 2-16:1)  (cytoplasm)
   Genes: INP51 or INP52 or INP53
   Note: model.S(601,1874) curated (PR #222)

57. PI 4,5-P2 phosphatase (1-16:1, 2-16:1), cytoplasm (r_3201)
   H2O + 1-phosphatidyl-1D-myo-inositol 4,5-bisphosphate (1-16:1, 2-16:1) => 2 H+ + phosphate + 1-phosphatidyl-1D-myo-inositol 4-phosphate (1-16:1, 2-16:1)  (cytoplasm)
   Genes: INP51 or INP52 or INP53
   Note: model.S(601,1875) curated (PR #222)

58. PI 4,5-P2 phosphatase (1-18:0, 2-16:1), cytoplasm (r_3202)
   H2O + 1-phosphatidyl-1D-myo-inositol 4,5-bisphosphate (1-18:0, 2-16:1) => 2 H+ + phosphate + 1-phosphatidyl-1D-myo-inositol 4-phosphate (1-18:0, 2-16:1)  (cytoplasm)
   Genes: INP51 or INP52 or INP53
   Note: model.S(601,1876) curated (PR #222)

59. PI 4,5-P2 phosphatase (1-18:1, 2-16:1), cytoplasm (r_3203)
   H2O + 1-phosphatidyl-1D-myo-inositol 4,5-bisphosphate (1-18:1, 2-16:1) => 2 H+ + phosphate + 1-phosphatidyl-1D-myo-inositol 4-phosphate (1-18:1, 2-16:1)  (cytoplasm)
   Genes: INP51 or INP52 or INP53
   Note: model.S(601,1877) curated (PR #222)

60. PI 4,5-P2 phosphatase (1-16:0, 2-18:1), cytoplasm (r_3204)
   H2O + 1-phosphatidyl-1D-myo-inositol 4,5-bisphosphate (1-16:0, 2-18:1) => 2 H+ + phosphate + 1-phosphatidyl-1D-myo-inositol 4-phosphate (1-16:0, 2-18:1)  (cytoplasm)
   Genes: INP51 or INP52 or INP53
   Note: model.S(601,1878) curated (PR #222)

61. PI 4,5-P2 phosphatase (1-16:1, 2-18:1), cytoplasm (r_3205)
   H2O + 1-phosphatidyl-1D-myo-inositol 4,5-bisphosphate (1-16:1, 2-18:1) => 2 H+ + phosphate + 1-phosphatidyl-1D-myo-inositol 4-phosphate (1-16:1, 2-18:1)  (cytoplasm)
   Genes: INP51 or INP52 or INP53
   Note: model.S(601,1879) curated (PR #222)

62. PI 4,5-P2 phosphatase (1-18:0, 2-18:1), cytoplasm (r_3206)
   H2O + 1-phosphatidyl-1D-myo-inositol 4,5-bisphosphate (1-18:0, 2-18:1) => 2 H+ + phosphate + 1-phosphatidyl-1D-myo-inositol 4-phosphate (1-18:0, 2-18:1)  (cytoplasm)
   Genes: INP51 or INP52 or INP53
   Note: model.S(601,1880) curated (PR #222)

63. PI 4,5-P2 phosphatase (1-18:1, 2-18:1), cytoplasm (r_3207)
   H2O + 1-phosphatidyl-1D-myo-inositol 4,5-bisphosphate (1-18:1, 2-18:1) => 2 H+ + phosphate + 1-phosphatidyl-1D-myo-inositol 4-phosphate (1-18:1, 2-18:1)  (cytoplasm)
   Genes: INP51 or INP52 or INP53
   Note: model.S(601,1881) curated (PR #222)

64. PI 4-P 5-kinase (1-16:0, 2-16:1), cell envelope (r_2868)
   H+ + ATP + 1-phosphatidyl-1D-myo-inositol 4-phosphate (1-16:0, 2-16:1) => ADP + 1-phosphatidyl-1D-myo-inositol 4,5-bisphosphate (1-16:0, 2-16:1)  (cytoplasm)
   Genes: MSS4
   Note: model.S(600,1552) curated (PR #222)

65. PI 4,5-P2 phosphatase (1-16:0, 2-16:1), cell envelope (r_3192)
   1-phosphatidyl-1D-myo-inositol 4,5-bisphosphate (1-16:0, 2-16:1) + H2O => 2 H+ + 1-phosphatidyl-1D-myo-inositol 4-phosphate (1-16:0, 2-16:1) + phosphate  (cytoplasm)
   Genes: INP51 or INP52 or INP53
   Note: model.S(600,1866) curated (PR #222)

66. PI 4-P 5-kinase (1-16:1, 2-16:1), cell envelope (r_2869)
   H+ + ATP + 1-phosphatidyl-1D-myo-inositol 4-phosphate (1-16:1, 2-16:1) => ADP + 1-phosphatidyl-1D-myo-inositol 4,5-bisphosphate (1-16:1, 2-16:1)  (cytoplasm)
   Genes: MSS4
   Note: model.S(600,1553) curated (PR #222)

67. PI 4,5-P2 phosphatase (1-16:1, 2-16:1), cell envelope (r_3193)
   1-phosphatidyl-1D-myo-inositol 4,5-bisphosphate (1-16:1, 2-16:1) + H2O => 2 H+ + 1-phosphatidyl-1D-myo-inositol 4-phosphate (1-16:1, 2-16:1) + phosphate  (cytoplasm)
   Genes: INP51 or INP52 or INP53
   Note: model.S(600,1867) curated (PR #222)

68. PI 4-P 5-kinase (1-18:0, 2-16:1), cell envelope (r_2870)
   H+ + ATP + 1-phosphatidyl-1D-myo-inositol 4-phosphate (1-18:0, 2-16:1) => ADP + 1-phosphatidyl-1D-myo-inositol 4,5-bisphosphate (1-18:0, 2-16:1)  (cytoplasm)
   Genes: MSS4
   Note: model.S(600,1554) curated (PR #222)

69. PI 4,5-P2 phosphatase (1-18:0, 2-16:1), cell envelope (r_3194)
   1-phosphatidyl-1D-myo-inositol 4,5-bisphosphate (1-18:0, 2-16:1) + H2O => 2 H+ + 1-phosphatidyl-1D-myo-inositol 4-phosphate (1-18:0, 2-16:1) + phosphate  (cytoplasm)
   Genes: INP51 or INP52 or INP53
   Note: model.S(600,1868) curated (PR #222)

70. PI 4-P 5-kinase (1-18:1, 2-16:1), cell envelope (r_2871)
   H+ + ATP + 1-phosphatidyl-1D-myo-inositol 4-phosphate (1-18:1, 2-16:1) => ADP + 1-phosphatidyl-1D-myo-inositol 4,5-bisphosphate (1-18:1, 2-16:1)  (cytoplasm)
   Genes: MSS4
   Note: model.S(600,1555) curated (PR #222)

71. PI 4,5-P2 phosphatase (1-18:1, 2-16:1), cell envelope (r_3195)
   1-phosphatidyl-1D-myo-inositol 4,5-bisphosphate (1-18:1, 2-16:1) + H2O => 2 H+ + 1-phosphatidyl-1D-myo-inositol 4-phosphate (1-18:1, 2-16:1) + phosphate  (cytoplasm)
   Genes: INP51 or INP52 or INP53
   Note: model.S(600,1869) curated (PR #222)

72. PI 4-P 5-kinase (1-16:0, 2-18:1), cell envelope (r_2872)
   H+ + ATP + 1-phosphatidyl-1D-myo-inositol 4-phosphate (1-16:0, 2-18:1) => ADP + 1-phosphatidyl-1D-myo-inositol 4,5-bisphosphate (1-16:0, 2-18:1)  (cytoplasm)
   Genes: MSS4
   Note: model.S(600,1556) curated (PR #222)

73. PI 4,5-P2 phosphatase (1-16:0, 2-18:1), cell envelope (r_3196)
   1-phosphatidyl-1D-myo-inositol 4,5-bisphosphate (1-16:0, 2-18:1) + H2O => 2 H+ + 1-phosphatidyl-1D-myo-inositol 4-phosphate (1-16:0, 2-18:1) + phosphate  (cytoplasm)
   Genes: INP51 or INP52 or INP53
   Note: model.S(600,1870) curated (PR #222)

74. PI 4-P 5-kinase (1-16:1, 2-18:1), cell envelope (r_2873)
   H+ + ATP + 1-phosphatidyl-1D-myo-inositol 4-phosphate (1-16:1, 2-18:1) => ADP + 1-phosphatidyl-1D-myo-inositol 4,5-bisphosphate (1-16:1, 2-18:1)  (cytoplasm)
   Genes: MSS4
   Note: model.S(600,1557) curated (PR #222)

75. PI 4,5-P2 phosphatase (1-16:1, 2-18:1), cell envelope (r_3197)
   1-phosphatidyl-1D-myo-inositol 4,5-bisphosphate (1-16:1, 2-18:1) + H2O => 2 H+ + 1-phosphatidyl-1D-myo-inositol 4-phosphate (1-16:1, 2-18:1) + phosphate  (cytoplasm)
   Genes: INP51 or INP52 or INP53
   Note: model.S(600,1871) curated (PR #222)

76. PI 4-P 5-kinase (1-18:0, 2-18:1), cell envelope (r_2874)
   H+ + ATP + 1-phosphatidyl-1D-myo-inositol 4-phosphate (1-18:0, 2-18:1) => ADP + 1-phosphatidyl-1D-myo-inositol 4,5-bisphosphate (1-18:0, 2-18:1)  (cytoplasm)
   Genes: MSS4
   Note: model.S(600,1558) curated (PR #222)

77. PI 4,5-P2 phosphatase (1-18:0, 2-18:1), cell envelope (r_3198)
   1-phosphatidyl-1D-myo-inositol 4,5-bisphosphate (1-18:0, 2-18:1) + H2O => 2 H+ + 1-phosphatidyl-1D-myo-inositol 4-phosphate (1-18:0, 2-18:1) + phosphate  (cytoplasm)
   Genes: INP51 or INP52 or INP53
   Note: model.S(600,1872) curated (PR #222)

78. PI 4-P 5-kinase (1-18:1, 2-18:1), cell envelope (r_2875)
   H+ + ATP + 1-phosphatidyl-1D-myo-inositol 4-phosphate (1-18:1, 2-18:1) => ADP + 1-phosphatidyl-1D-myo-inositol 4,5-bisphosphate (1-18:1, 2-18:1)  (cytoplasm)
   Genes: MSS4
   Note: model.S(600,1559) curated (PR #222)

79. PI 4,5-P2 phosphatase (1-18:1, 2-18:1), cell envelope (r_3199)
   1-phosphatidyl-1D-myo-inositol 4,5-bisphosphate (1-18:1, 2-18:1) + H2O => 2 H+ + 1-phosphatidyl-1D-myo-inositol 4-phosphate (1-18:1, 2-18:1) + phosphate  (cytoplasm)
   Genes: INP51 or INP52 or INP53
   Note: model.S(600,1873) curated (PR #222)

Genes: VIP1, DDP1, IPK1, INM2, INM1, INO1, PIS1, FRQ1, PIK1, MSS4, PLC1, INP51, INP52, INP53